One subsystem of BPE_RA7 (Devlin-Moyer/macaw), a genome-scale metabolic model of an organism or community that the file does not name: 3 reactions and 4 genes.

1. alpha-phosphoglucomutase, EC 5.4.2.2
   alpha-D-glucopyranose 1-phosphate <=> D-glucose-6-phosphate  (system)
   Genes: BP1970 or BP3141

2. phosphoglucose isomerase;glucose-6-phosphate isomerase;Glucose-6-phosphate isomerase;glucose 6-phosphate isomerase;phosphohexose isomerase, EC 5.3.1.9
   D-glucose-6-phosphate <=> beta-D-fructofuranose 6-phosphate  (system)
   Genes: BP3142

3. UDP-glucose pyrophosphorylase;UTP-glucose-1-phosphate uridylyltransferase;UTP:glucose-1-phosphate uridylyltransferase;UDP-galactose/glucose pyrophosphorylase;UDP-D-glucose pyrophosphorylase;UTP--glucose-1-phosphate uridylyltransferase;UTPmdashglucose-1-phosphate uridylyltransferase, EC 2.7.7.64, 2.7.7.9
   alpha-D-glucopyranose 1-phosphate + H+ + UTP <=> UDP-alpha-D-glucose + diphosphate  (system)
   Genes: BP3403
   Evidence: PMID 16829585

Subsystem: sucrose degradation II (sucrose synthase)